Reactions with no subsystem in Photobacterium sp SKA34
Subsystem of AGORA2 Photobacterium sp SKA34, a genome-scale metabolic model of Photobacterium sp SKA34, version 2.01. It holds 1 reaction.

1. bio1
   0.0030965 10-Formyltetrahydrofolate + 0.0030965 2-Demethylmenaquinone 8 + 0.0030965 5-Methyltetrahydrofolate + 0.0030965 acyl carrier protein + 0.025011 Peptidoglycan polymer (n subunits) + 0.0030965 Adenosylcobalamin + 0.42793 L-alanine + 0.0030965 S-Adenosyl-L-methionine + 0.2467 L-arginine + 0.20083 L-asparagine + 0.20083 L-aspartate + 40.1102 ATP + 0.0030965 calcium(2+) + 0.0030965 Chloride + 0.010648 cardiolipin (tetraoctadecanoyl, n-C18:0) + 0.010648 cardiolipin (14-methyl-hexadecanoyl, anteiso-C17) + 0.010648 cardiolipin (15-methyl-hexadecanoyl, iso-C17) + 0.0030965 CoA + 0.0030965 Co2+ + 0.025011 core oligosaccharide lipid A + 0.084104 CTP + 0.0030965 Cu2+ + 0.076147 L-cysteine + 0.019483 dATP + 0.012562 dCTP + 0.012562 dGTP + DNA replication + 0.02504 dTDP-L-rhamnose + 0.019483 dTTP + 0.0030965 FAD + 0.0030965 Fe2+ + 0.0030965 Fe3+ + 0.21909 L-glutamine + 0.21909 L-glutamate + 0.50987 Glycine + 0.0030965 Reduced glutathione + 0.13541 GTP + 35.5403 H2O + 0.079264 L-histidine + 0.2418 L-isoleucine + 0.0030965 potassium + 0.02504 KDO(2)-lipid IV(A) with laurate + 0.37539 L-leucine + 0.28544 L-lysine + 0.1278 L-methionine + 0.0030965 magnesium + 0.0030965 Mn2+ + 0.0030965 Menaquinone 8 + 0.0030965 NAD+ + 0.0030965 NADP+ + 0.010648 phosphatidylethanolamine (dioctadecanoyl, n-C18:0) + 0.010648 Phosphatidylethanolamine (14-methyl-hexadecanoyl, anteiso-C17) + 0.010648 Phosphatidylethanolamine (15-methyl-hexadecanoyl, iso-C17) + 0.010648 Phosphatidylglycerol (dioctadecanoyl, n-C18:0) + 0.010648 Phosphatidylglycerol (14-methyl-hexadecanoyl, anteiso-C17) + 0.010648 Phosphatidylglycerol (15-methyl-hexadecanoyl, iso-C17) + 0.15452 L-phenylalanine + 0.0030965 Protoheme + 0.18435 L-proline + Protein biosynthesis + 0.0030965 Putrescine + 0.0030965 Pyridoxal 5-phosphate + 0.0030965 Ubiquinone-8 + 0.0030965 Riboflavin + RNA transcription + 0.17946 L-serine + 0.0030965 Siroheme + 0.0030965 sulfate + 0.0030965 Spermidine + 0.0030965 5,6,7,8-Tetrahydrofolate + 0.0030965 Thiamine diphosphate + 0.21107 L-threonine + 0.047202 L-tryptophan + 0.12068 L-tyrosine + 0.025011 Undecaprenyl diphosphate + 0.090832 UTP + 0.35223 L-valine + 0.0030965 Zinc → 0.025011 Peptidoglycan polymer (n-1 subunits) + 40 ADP + 0.0030965 apoprotein + Produced biomass + 0.0030965 Cobinamide + 0.0030965 5,6-Dimethylbenzimidazole + 40 H+ + 39.9969 phosphate + 0.48461 Diphosphate  (cytoplasm)